Pathway: Folate transport and metabolism - Pantoea sp. X85
KEGG pathway pane04981
Organism: Pantoea sp. X85 (Prokaryotes > Bacteria > Enterobacteria > Pantoea)
Genes are placed on KEGG's reference pathway by orthology. The organism may not use every step.
Only part of this genome's gene assignments is listed here.
Class: Organismal Systems > Digestive system

## Genes
- folA (P6287_03380): dihydrofolate reductase [K00287; EC 1.5.1.3]
- mmuM (P6287_14835): homocysteine S-methyltransferase [K00547; EC 2.1.1.10]
- metH (P6287_01285): 5-methyltetrahydrofolate--homocysteine methyltransferase [K00548; EC 2.1.1.13]
- thyA (P6287_15460): thymidylate synthase [K00560; EC 2.1.1.45]
- glyA (P6287_14495): glycine hydroxymethyltransferase [K00600; EC 2.1.2.1]
